# Quorum sensing - Cupriavidus sp. DF5525
KEGG pathway cupd02024
Organism: Cupriavidus sp. DF5525 (Prokaryotes > Bacteria > Betaproteobacteria > Cupriavidus)
Projected from a reference pathway through KEGG orthologs, so not all of it need apply to this organism.
Only part of this genome's gene assignments is listed here.
Class: Cellular Processes > Cellular community - prokaryotes

Genes:
  ABNX08_025050: phosphocholine-specific phospholipase C [K01114; EC 3.1.4.3]
  trpE (ABNX08_019090): anthranilate synthase component I [K01657; EC 4.1.3.27]
  ABNX08_038930: ABC transporter permease [K02053]
  secE (ABNX08_019875): preprotein translocase subunit SecE [K03073]
  secG (ABNX08_004965): preprotein translocase subunit SecG [K03075]
  ftsY (ABNX08_001685): fused signal recognition particle receptor [K03110]
  yajC (ABNX08_018135): preprotein translocase subunit YajC [K03210]
  trbL (ABNX08_042625): type IV secretion system protein TrbL [K07344]
  trbG (ABNX08_042600): type IV secretion system protein TrbG [K20532]
